Organism: Dialister invisus DSM 15470
Category: Metabolic
Propagated by homology from PW001049

## Reactions among these elements
1. LysoPA(14:0/0:0) + Oleoyl-CoA => Coenzyme A + PA(14:0/18:1(9Z)); catalysed by 1-Acyl-sn-glycerol-3-phosphate acyltransferase
2. PA(14:0/18:1(9Z)) + Hydrogen Ion + Cytidine triphosphate => Pyrophosphate + CDP-DG(14:0/18:1(9Z)); catalysed by Phosphatidate cytidylyltransferase
3. PS(14:0/18:1(9Z)) + Hydrogen Ion => PE(14:0/18:1(9Z)) + Carbon dioxide; catalysed by phosphatidylserine decarboxylase, Phosphatidylserine decarboxylase

## Proteins
Glycerol-3-phosphate dehydrogenase [NAD(P)+]; 1-acyl-sn-glycerol-3-phosphate acyltransferase; Phosphatidate cytidylyltransferase; Methionyl-tRNA formyltransferase; Pyruvate dehydrogenase

## Genes in the diagram
gpsA, GCWU000321_01675, GCWU000321_00821, cdsA, GCWU000321_00399, psd, GCWU000321_01115, GCWU000321_01099, GCWU000321_01044, GCWU000321_01848, fmt, GCWU000321_01608

## Metabolites
acyl-[acp] ; a holo-[acyl-carrier protein]; Carbon dioxide; CDP-DG(14:0/18:1(9Z)); CDP-DG(19:0cycw7/14:0); CL(14:0/18:1(9Z)/19:0cycw7/14:0); Coenzyme A; Cytidine monophosphate; Cytidine triphosphate; Dihydroxyacetone phosphate; Ethanolamine; Glycerol; Glycerol 3-phosphate; Hydrogen Ion; L-Serine; LysoPA(14:0/0:0); NADP; NADPH; Oleoyl-CoA; PA(14:0/18:1(9Z)); PE(14:0/18:1(9Z)); PG(14:0/18:1(9Z)); PG(19:0cycw7/14:0); PGP(19:0cycw7/14:0); Phosphate; Protein; PS(14:0/18:1(9Z)); Pyrophosphate; Tetradecanoyl-CoA ; Water

## Description
Phospholipids are membrane components in E. coli. The major phospholipids of E. coli are phosphatidylethanolamine, phosphatidylglycerol, and cardiolipin. All phospholipids contain sn-glycerol-3-phosphate esterified with fatty acids at the sn-1 and sn-2 positions. The reaction starts from a glycerone phosphate (dihydroxyacetone phosphate) produced in glycolysis. The glycerone phosphate is transformed into an sn-glycerol 3-phosphate (glycerol 3 phosphate) by NADPH-driven glycerol-3-phosphate dehydrogenase. sn-Glycerol 3-phosphate is transformed to a 1-acyl-sn-glycerol 3-phosphate (lysophosphatidic acid). This can be achieved by an sn-glycerol-3-phosphate acyltransferase that interacts either with a long-chain acyl-CoA or with an acyl-[acp]. The 1-acyl-sn-glycerol 3-phosphate is transformed into a 1,2-diacyl-sn-glycerol 3-phosphate (phosphatidic acid) through a 1-acylglycerol-3-phosphate O-acyltransferase. This compound is then converted into a CPD-diacylglycerol through a CTP phosphatidate cytididyltransferase. CPD-diacylglycerol can be transformed either into an L-1-phosphatidylserine or an L-1-phosphatidylglycerol-phosphate through a phosphatidylserine synthase or a phosphatidylglycerophosphate synthase, respectively. The L-1-phosphatidylserine transforms into L-1-phosphatidylethanolamine through a phosphatidylserine decarboxylase. On the other hand, L-1-phosphatidylglycerol-phosphate gets transformed into an L-1-phosphatidyl-glycerol through a phosphatidylglycerophosphatase. These 2 products combine to produce a cardiolipin and an ethanolamine. The L-1 phosphatidyl-glycerol can also interact with cardiolipin synthase resulting in a glycerol and a cardiolipin.

Pathway: Phospholipid Biosynthesis CL(14:0/18:1(9Z)/19:0cycw7/14:0) (PW674515)